One subsystem of 1496.16373.PATRIC.KEGGprot.bhi (csbl/cdifficile_diet_interactions), a genome-scale metabolic model of an organism or community that the file does not name: 28 reactions and 67 genes.
The model file names no subsystems; reactions are grouped by the subsystem or pathway that their identifiers have in BiGG, VMH, KEGG or MetaCyc, so a group may be only a fragment of its pathway.
Gene identifiers with a prefix, such as cdf:CD630_30300, appear to be sequence matches in KEGG and can belong to other species.

1. Protein-N(pai)-phosphohistidine:sugar N(pai)-phosphotransferase, EC 2.7.1.69
   ALPHA-D-GLUCOSE + Protein N-pros-phosphohistidine <-> 6-O-phosphonato-alpha-D-glucopyranose + Protein histidine  (cytosol)
   Genes: cdf:CD630_30300 or pdc:CDIF630_03341 or cdf:CD630_30270 or vta:B1055 or cdf:CD630_31030 or cdf:CD630_25100 or cdf:CD630_13360 or cdf:CD630_26670 or cdc:CD196_2357

2. Protein-N(pai)-phosphohistidine:sugar N(pai)-phosphotransferase, EC 2.7.1.69
   Salicin + Protein N-pros-phosphohistidine <-> Salicin-6P + Protein histidine  (cytosol)
   Genes: pdc:CDIF630_03341 or sod:Sant_P0089 or cdf:CD630_30270 or cdf:CD630_31030 or cdc:CD196_2357

3. Salicin 6-phosphate glucohydrolase, EC 3.2.1.86
   Salicin-6P + H2O <-> Saligenin + beta-D-Glucose 6-phosphate  (cytosol)
   Genes: cdf:CD630_31300 or cdf:CD630_28820 or cdf:CD630_03890 or cdf:CD630_31360 or pdc:CDIF630_03362 or cdf:CD630_31150 or cdf:CD630_31240 or cdf:CD630_30950 or cdf:CD630_30960 or cdf:CD630_08180

4. Arbutin 6-phosphate glucohydrolase, EC 3.2.1.86
   Arbutin-6P + H2O <-> Quinol + beta-D-Glucose 6-phosphate  (cytosol)
   Genes: cdf:CD630_31300 or cdf:CD630_28820 or cdf:CD630_03890 or cdf:CD630_31360 or pdc:CDIF630_03362 or cdf:CD630_31150 or cdf:CD630_31240 or cdf:CD630_30950 or cdf:CD630_30960 or cdf:CD630_08180

5. Glucokinase, EC 2.7.1.1, 2.7.1.2
   ATP + beta-D-Glucose <-> ADP + H+ + beta-D-Glucose 6-phosphate  (cytosol)
   Genes: vil:CFK37_10350 or cdf:CD630_24590 or myl:C3E77_01360 or plw:D5F53_09795 or aqt:FN924_15425 or mfla:GO485_10425 or masw:AM586_23275 or upv:EJN92_03410 or pnr:AT302_01195 or bce:BC0441

6. Glucose-6-Phosphate Isomerase, EC 5.1.3.15, 5.3.1.9
   D-glucose-6-phosphate <-> beta-D-Glucose 6-phosphate  (cytosol)
   Genes: cdf:CD630_32850

7. Glucose-6-Phosphate Isomerase, EC 5.3.1.9
   beta-D-Glucose 6-phosphate <-> D-fructose-6-phosphate  (cytosol)
   Genes: cdf:CD630_32850

8. Protein-N(pai)-phosphohistidine:sugar N(pai)-phosphotransferase, EC 2.7.1.69
   Ursin + Protein N-pros-phosphohistidine <-> Arbutin-6P + Protein histidine  (cytosol)
   Genes: pdc:CDIF630_03341 or sod:Sant_P0089 or cdf:CD630_30270 or cdf:CD630_31030 or cdc:CD196_2357

9. ATP:alpha-D-glucose 6-phosphotransferase, EC 2.7.1.1, 2.7.1.2
   ATP + ALPHA-D-GLUCOSE <-> ADP + H+ + 6-O-phosphonato-alpha-D-glucopyranose  (cytosol)
   Genes: vil:CFK37_10350 or cdf:CD630_24590 or myl:C3E77_01360 or plw:D5F53_09795 or aqt:FN924_15425 or mfla:GO485_10425 or masw:AM586_23275 or upv:EJN92_03410 or pnr:AT302_01195 or bce:BC0441

10. RXN-6182, EC 5.3.1.9
   6-O-phosphonato-alpha-D-glucopyranose <-> 6-O-phosphonato-beta-D-fructofuranose  (cytosol)
   Genes: cdf:CD630_32850

11. 6-phosphofructokinase, EC 2.7.1.11
   ATP + 6-O-phosphonato-beta-D-fructofuranose <-> 1,6-di-O-phosphonato-beta-D-fructofuranose + ADP + H+  (cytosol)
   Genes: cdf:CD630_33950 or pdc:CDIF630_03359 or cdf:CD630_31100

12. 1,6-Diphosphofructose aldolase, EC 4.1.2.13
   1,6-di-O-phosphonato-beta-D-fructofuranose <-> Glycerone-phosphate + Glyceraldehyde3-phosphate  (cytosol)
   Genes: cdf:CD630_04030 or cdf:CD630_31350

13. Triosephosphate Isomerase, EC 5.3.1.1
   Glyceraldehyde3-phosphate <-> Glycerone-phosphate  (cytosol)
   Genes: cdf:CD630_31720

14. 3-phosphoglyceraldehyde dehydrogenase, EC 1.2.1.12, 1.2.1.59
   NAD + Phosphate + Glyceraldehyde3-phosphate <-> 1,3-Bisphospho-D-glycerate + NADH + H+  (cytosol)
   Genes: pdc:CDIF630_01964 or cdf:CD630_31740

15. 3-PGK, EC 2.7.2.3
   ATP + 3-Phosphoglycerate <-> ADP + 1,3-Bisphospho-D-glycerate  (cytosol)
   Genes: dsd:GD606_04755 or cdf:CD630_31730

16. D-glyceraldehyde 3-phosphate:NADP+ oxidoreductase, EC 1.2.1.9
   H2O + NADP + Glyceraldehyde3-phosphate <-> NADPH + 2 H+ + 3-Phosphoglycerate  (cytosol)
   Genes: cdf:CD630_05800

17. D-fructose 1,6-diphosphatase, EC 3.1.3.11
   H2O + 1,6-di-O-phosphonato-beta-D-fructofuranose <-> Phosphate + 6-O-phosphonato-beta-D-fructofuranose  (cytosol)
   Genes: cdf:CD630_11910

18. Enzyme N6-(Dihydrolipoyl)Lysine:Nad+ Oxidoreductase; Dihydrolipoyl Dehydrogenase, EC 1.8.1.4
   Dihydrolipoamide-E + NAD <-> Enzyme N6-(lipoyl)lysine + NADH + H+  (cytosol)
   Genes: cdf:CD630_07230 or cdf:CD630_00390

19. ALCOHOL-DEHYDROG-RXN, EC 1.1.1.1, 1.1.1.71
   Ethanol + NAD <-> NADH + H+ + Acetaldehyde  (cytosol)
   Genes: toc:Toce_0214 or cdf:CD630_03340 or pfu:PF0075 or pdc:CDIF630_03250 or pdc:CDIF630_03291

20. Aldehyde Dehydrogenase, Putative (Aldh), EC 1.2.1.3, 1.2.1.5
   H2O + NAD + Acetaldehyde <-> NADH + Acetate + 2 H+  (cytosol)
   Genes: cdf:CD630_22060

21. Acetate--Coa Ligase (Adp-Forming), EC 6.2.1.13
   ATP + CoA + Acetate <-> ADP + Phosphate + Acetyl-CoA  (cytosol)
   Genes: tgg:A3K92_07265

22. pyruvate synthase, EC 1.2.7.-, 1.2.7.1
   CoA + Pyruvate + 2 Oxidizedferredoxin <-> CO2 + Acetyl-CoA + H+ + 2 Reducedferredoxin  (cytosol)
   Genes: cdf:CD630_01170 or cdf:CD630_01160 or cdf:CD630_26820 or pdc:CDIF630_02431 or pdc:CDIF630_02671 or pdc:CDIF630_02670 or cdf:CD630_21980 or pfu:PF1771

23. DIHYDLIPACETRANS-RXN, EC 2.3.1.12
   Acetyl-CoA + Dihydrolipoamide <-> S-Acetyldihydrolipoamide + CoA  (cytosol)
   Genes: cdf:CD630_00380

24. Phosphoglucomutase, EC 5.4.2.2, 5.4.2.5
   Glucose-1-phosphate <-> D-glucose-6-phosphate  (cytosol)
   Genes: salx:SALLE_v1c03860 or cdf:CD630_15770 or cdf:CD630_27800

25. Aldose 1-epimerase, EC 5.1.3.3
   D-Glucose <-> beta-D-Glucose  (cytosol)
   Genes: synp:Syn7502_02178

26. Itp:Oxaloacetate Carboxy-Lyase (Adding Itp; Phosphoenolpyruvate-Forming), EC 4.1.1.32
   Oxaloacetate + ITP -> CO2 + Phosphoenolpyruvate + IDP  (cytosol)
   Genes: tbm:BK010_04020

27. Gtp:Oxaloacetate Carboxy-Lyase (Adding Gtp;Phosphoenolpyruvate-Forming), EC 4.1.1.32
   Oxaloacetate + GTP <-> CO2 + GDP + Phosphoenolpyruvate  (cytosol)
   Genes: tbm:BK010_04020

28. 14-3-2-protein, EC 4.2.1.11
   2-Phospho-D-glycerate <-> H2O + Phosphoenolpyruvate  (cytosol)
   Genes: cdf:CD630_31700

Subsystem: Glycolysis / Gluconeogenesis